A KEGG organism pathway
Organism: Methylacidimicrobium sp. B4
Derived from the reference map by orthology, which does not show that the pathway is active here.
Only part of this genome's gene assignments is listed here.

## Reactions
  (S)-1-Pyrroline-5-carboxylate <=> L-Glutamate. (S)-1-Pyrroline-5-carboxylate + NAD+ + 2 H2O <=> L-Glutamate + NADH + H+ (R00707, EC 1.2.1.88). Catalysed by RHH-type transcriptional regulator, proline utilization regulon repressor / proline dehydrogenase / delta 1-pyrroline-5-carboxylate dehydrogenase: putA (MacB4_01405).
  (S)-1-Pyrroline-5-carboxylate <=> L-Glutamate. (S)-1-Pyrroline-5-carboxylate + NADP+ + 2 H2O <=> L-Glutamate + NADPH + H+ (R00708, EC 1.2.1.88). Catalysed by RHH-type transcriptional regulator, proline utilization regulon repressor / proline dehydrogenase / delta 1-pyrroline-5-carboxylate dehydrogenase: putA.

The pathway described above: Alanine, aspartate and glutamate metabolism - Methylacidimicrobium sp. B4
KEGG pathway mehb00250
Class: Metabolism > Amino acid metabolism
